Reactions with no subsystem in an organism or community that the file does not name (part 43 of 113)
Subsystem of modelKMX_BGL (edkerk/pcSecYeastSpecies), a genome-scale metabolic model of an organism or community that the file does not name. It holds 17128 reactions and 738 genes.

- 27 ATP + 27 H2O + KLMA 40528 sp -> 27 H+ + 27 ADP + 27 phosphate + 4 L-serine + L-alanine + L-asparagine + L-methionine + 2 L-leucine + L-valine + 2 L-isoleucine + L-proline + 7 L-phenylalanine + L-tyrosine in the cytoplasm. r_KLMA_40528_SP_degradation, no gene assigned.
- 27 ATP + 27 H2O + KLMA 40569 sp -> 27 H+ + 27 ADP + 27 phosphate + L-glycine + 3 L-serine + L-glutamate + L-glutamine + 3 L-alanine + L-asparagine + 3 L-arginine + L-threonine + L-methionine + L-lysine + 3 L-proline + L-phenylalanine + L-tyrosine in the cytoplasm. r_KLMA_40569_SP_degradation, no gene assigned.
- 27 ATP + 27 H2O + KLMA 40583 sp -> 27 H+ + 27 ADP + 27 phosphate + 5 L-serine + L-alanine + 2 L-arginine + L-methionine + 2 L-leucine + 3 L-valine + L-isoleucine + 3 L-lysine + L-proline + L-phenylalanine + L-tyrosine in the cytoplasm. r_KLMA_40583_SP_degradation, no gene assigned.
- 750 ATP + 750 H2O + KLMA 40588 subunit -> 750 H+ + 750 ADP + 750 phosphate + 18 L-glycine + 58 L-serine + 44 L-glutamate + 13 L-glutamine + 30 L-aspartate + 17 L-alanine + 40 L-asparagine + 31 L-arginine + 36 L-threonine + 13 L-cysteine + 2 L-tryptophan + 14 L-methionine + 39 L-leucine + 35 L-valine + 41 L-isoleucine + 55 L-lysine + 35 L-proline + 8 L-histidine + 29 L-phenylalanine + 20 L-tyrosine in the cytoplasm. r_KLMA_40588_subunit_degradation, no gene assigned.
- 24 ATP + 24 H2O + KLMA 40592 sp -> 24 H+ + 24 ADP + 24 phosphate + 2 L-serine + L-alanine + L-asparagine + L-arginine + L-cysteine + L-tryptophan + L-methionine + 6 L-leucine + 2 L-valine + L-isoleucine + L-lysine + L-phenylalanine in the cytoplasm. r_KLMA_40592_SP_degradation, no gene assigned.
- 501 ATP + 501 H2O + KLMA 40624 subunit -> 501 H+ + 501 ADP + 501 phosphate + 36 L-glycine + 24 L-serine + 26 L-glutamate + 8 L-glutamine + 17 L-aspartate + 34 L-alanine + 23 L-asparagine + 12 L-arginine + 24 L-threonine + 12 L-cysteine + 4 L-tryptophan + 17 L-methionine + 27 L-leucine + 29 L-valine + 28 L-isoleucine + 29 L-lysine + 11 L-proline + 9 L-histidine + 8 L-phenylalanine + 9 L-tyrosine in the cytoplasm. r_KLMA_40624_subunit_degradation, no gene assigned.
- 27 ATP + 27 H2O + KLMA 40627 sp -> 27 H+ + 27 ADP + 27 phosphate + L-glycine + 3 L-serine + 3 L-glutamate + L-glutamine + 2 L-aspartate + 2 L-alanine + L-asparagine + 3 L-arginine + L-methionine + L-leucine + L-proline + 2 L-tyrosine in the cytoplasm. r_KLMA_40627_SP_degradation, no gene assigned.
- 27 ATP + 27 H2O + KLMA 50001 sp -> 27 H+ + 27 ADP + 27 phosphate + L-glycine + 5 L-serine + 5 L-glutamate + L-glutamine + 2 L-alanine + 2 L-asparagine + L-methionine + L-leucine + L-valine + L-lysine + L-phenylalanine in the cytoplasm. r_KLMA_50001_SP_degradation, no gene assigned.
- 677 ATP + 677 H2O + KLMA 50012 subunit -> 677 H+ + 677 ADP + 677 phosphate + 44 L-glycine + 34 L-serine + 36 L-glutamate + 16 L-glutamine + 24 L-aspartate + 53 L-alanine + 25 L-asparagine + 19 L-arginine + 36 L-threonine + 4 L-cysteine + 5 L-tryptophan + 6 L-methionine + 37 L-leucine + 44 L-valine + 36 L-isoleucine + 35 L-lysine + 19 L-proline + 8 L-histidine + 21 L-phenylalanine + 20 L-tyrosine in the cytoplasm. r_KLMA_50012_subunit_degradation, no gene assigned.
- 27 ATP + 27 H2O + KLMA 50020 sp -> 27 H+ + 27 ADP + 27 phosphate + L-glycine + 2 L-serine + L-glutamine + L-aspartate + 2 L-asparagine + L-arginine + L-threonine + L-cysteine + L-methionine + 2 L-leucine + 2 L-valine + 2 L-isoleucine + L-lysine + 2 L-proline + L-phenylalanine in the cytoplasm. r_KLMA_50020_SP_degradation, no gene assigned.
- 27 ATP + 27 H2O + KLMA 50032 sp -> 27 H+ + 27 ADP + 27 phosphate + L-glycine + L-serine + L-glutamate + L-aspartate + L-asparagine + L-arginine + 2 L-threonine + L-methionine + 5 L-leucine + L-isoleucine + 3 L-lysine + L-phenylalanine + 2 L-tyrosine in the cytoplasm. r_KLMA_50032_SP_degradation, no gene assigned.
- 646 ATP + 646 H2O + KLMA 50050 subunit -> 646 H+ + 646 ADP + 646 phosphate + 39 L-glycine + 40 L-serine + 29 L-glutamate + 19 L-glutamine + 24 L-aspartate + 46 L-alanine + 19 L-asparagine + 25 L-arginine + 24 L-threonine + 4 L-cysteine + 2 L-tryptophan + 14 L-methionine + 45 L-leucine + 32 L-valine + 28 L-isoleucine + 34 L-lysine + 22 L-proline + 12 L-histidine + 18 L-phenylalanine + 22 L-tyrosine in the cytoplasm. r_KLMA_50050_subunit_degradation, no gene assigned.
- 27 ATP + 27 H2O + KLMA 50065 sp -> 27 H+ + 27 ADP + 27 phosphate + L-glycine + L-serine + 2 L-glutamate + L-asparagine + 2 L-arginine + L-threonine + 2 L-tryptophan + L-methionine + 3 L-leucine + L-isoleucine + L-lysine + 4 L-phenylalanine + L-tyrosine in the cytoplasm. r_KLMA_50065_SP_degradation, no gene assigned.
- 27 ATP + 27 H2O + KLMA 50071 sp -> 27 H+ + 27 ADP + 27 phosphate + L-serine + L-glutamine + 4 L-alanine + L-threonine + L-cysteine + L-methionine + 5 L-leucine + 2 L-isoleucine + L-lysine + 2 L-phenylalanine + 2 L-tyrosine in the cytoplasm. r_KLMA_50071_SP_degradation, no gene assigned.
- 516 ATP + 516 H2O + KLMA 50095 subunit -> 516 H+ + 516 ADP + 516 phosphate + 23 L-glycine + 34 L-serine + 31 L-glutamate + 10 L-glutamine + 25 L-aspartate + 10 L-alanine + 33 L-asparagine + 21 L-arginine + 17 L-threonine + 5 L-cysteine + 4 L-tryptophan + 5 L-methionine + 38 L-leucine + 25 L-valine + 25 L-isoleucine + 27 L-lysine + 16 L-proline + 9 L-histidine + 23 L-phenylalanine + 17 L-tyrosine in the cytoplasm. r_KLMA_50095_subunit_degradation, no gene assigned.
- 1242 ATP + 1242 H2O + KLMA 50104 subunit -> 1242 H+ + 1242 ADP + 1242 phosphate + 80 L-glycine + 59 L-serine + 80 L-glutamate + 25 L-glutamine + 74 L-aspartate + 58 L-alanine + 43 L-asparagine + 38 L-arginine + 48 L-threonine + 6 L-cysteine + 8 L-tryptophan + 13 L-methionine + 71 L-leucine + 76 L-valine + 54 L-isoleucine + 86 L-lysine + 32 L-proline + 20 L-histidine + 46 L-phenylalanine + 40 L-tyrosine in the cytoplasm. r_KLMA_50104_subunit_degradation, no gene assigned.
- 27 ATP + 27 H2O + KLMA 50121 sp -> 27 H+ + 27 ADP + 27 phosphate + 3 L-serine + 5 L-glutamate + L-glutamine + L-aspartate + 2 L-alanine + L-asparagine + L-threonine + L-methionine + L-leucine + 2 L-valine + 2 L-lysine + L-tyrosine in the cytoplasm. r_KLMA_50121_SP_degradation, no gene assigned.
- 27 ATP + 27 H2O + KLMA 50177 sp -> 27 H+ + 27 ADP + 27 phosphate + 2 L-serine + L-glutamine + L-tryptophan + L-methionine + 4 L-leucine + L-valine + 2 L-isoleucine + 2 L-lysine + L-proline + L-histidine + 4 L-phenylalanine + L-tyrosine in the cytoplasm. r_KLMA_50177_SP_degradation, no gene assigned.
- 27 ATP + 27 H2O + KLMA 50192 sp -> 27 H+ + 27 ADP + 27 phosphate + 2 L-serine + L-glutamate + L-glutamine + 3 L-aspartate + L-alanine + L-arginine + 2 L-threonine + L-methionine + 3 L-leucine + 2 L-isoleucine + L-proline + L-phenylalanine + 2 L-tyrosine in the cytoplasm. r_KLMA_50192_SP_degradation, no gene assigned.
- 510 ATP + 510 H2O + KLMA 50231 subunit -> 510 H+ + 510 ADP + 510 phosphate + 31 L-glycine + 27 L-serine + 22 L-glutamate + 20 L-glutamine + 20 L-aspartate + 33 L-alanine + 16 L-asparagine + 16 L-arginine + 25 L-threonine + 2 L-cysteine + 3 L-tryptophan + 10 L-methionine + 41 L-leucine + 27 L-valine + 20 L-isoleucine + 27 L-lysine + 17 L-proline + 9 L-histidine + 14 L-phenylalanine + 14 L-tyrosine in the cytoplasm. r_KLMA_50231_subunit_degradation, no gene assigned.
- 27 ATP + 27 H2O + KLMA 50235 sp -> 27 H+ + 27 ADP + 27 phosphate + 2 L-serine + L-glutamate + L-glutamine + L-asparagine + L-arginine + L-threonine + 3 L-methionine + 4 L-leucine + L-valine + 2 L-isoleucine + L-lysine + L-proline + L-histidine + L-tyrosine in the cytoplasm. r_KLMA_50235_SP_degradation, no gene assigned.
- 27 ATP + 27 H2O + KLMA 50250 sp -> 27 H+ + 27 ADP + 27 phosphate + L-glycine + 2 L-alanine + L-asparagine + L-arginine + L-tryptophan + L-methionine + 3 L-leucine + L-valine + 2 L-isoleucine + L-lysine + 2 L-histidine + 3 L-phenylalanine + 2 L-tyrosine in the cytoplasm. r_KLMA_50250_SP_degradation, no gene assigned.
- 448 ATP + 448 H2O + KLMA 50260 subunit -> 448 H+ + 448 ADP + 448 phosphate + 27 L-glycine + 14 L-serine + 24 L-glutamate + 12 L-glutamine + 18 L-aspartate + 35 L-alanine + 29 L-asparagine + 11 L-arginine + 16 L-threonine + 2 L-cysteine + 8 L-tryptophan + 9 L-methionine + 29 L-leucine + 17 L-valine + 11 L-isoleucine + 30 L-lysine + 14 L-proline + 8 L-histidine + 18 L-phenylalanine + 14 L-tyrosine in the cytoplasm. r_KLMA_50260_subunit_degradation, no gene assigned.
- 27 ATP + 27 H2O + KLMA 50267 sp -> 27 H+ + 27 ADP + 27 phosphate + L-glycine + 3 L-serine + L-aspartate + L-alanine + L-asparagine + 2 L-arginine + L-threonine + L-tryptophan + L-methionine + L-leucine + 5 L-isoleucine + L-lysine + L-proline + L-phenylalanine in the cytoplasm. r_KLMA_50267_SP_degradation, no gene assigned.
- 841 ATP + 841 H2O + KLMA 50274 subunit -> 841 H+ + 841 ADP + 841 phosphate + 43 L-glycine + 39 L-serine + 46 L-glutamate + 18 L-glutamine + 51 L-aspartate + 50 L-alanine + 39 L-asparagine + 30 L-arginine + 41 L-threonine + L-cysteine + 12 L-methionine + 51 L-leucine + 51 L-valine + 58 L-isoleucine + 55 L-lysine + 21 L-proline + 9 L-histidine + 20 L-phenylalanine + 13 L-tyrosine in the cytoplasm. r_KLMA_50274_subunit_degradation, no gene assigned.
- 27 ATP + 27 H2O + KLMA 50284 sp -> 27 H+ + 27 ADP + 27 phosphate + 2 L-glycine + 3 L-serine + L-glutamate + 3 L-alanine + L-asparagine + 2 L-threonine + 2 L-methionine + L-leucine + 2 L-valine + 2 L-isoleucine + L-histidine + L-phenylalanine in the cytoplasm. r_KLMA_50284_SP_degradation, no gene assigned.
- 27 ATP + 27 H2O + KLMA 50290 sp -> 27 H+ + 27 ADP + 27 phosphate + L-glycine + 4 L-serine + L-glutamine + 2 L-aspartate + L-alanine + 2 L-asparagine + 3 L-arginine + 2 L-methionine + L-leucine + L-valine + L-lysine + 2 L-proline in the cytoplasm. r_KLMA_50290_SP_degradation, no gene assigned.
- 2139 ATP + 2139 H2O + KLMA 50295 subunit -> 2139 H+ + 2139 ADP + 2139 phosphate + 77 L-glycine + 107 L-serine + 118 L-glutamate + 111 L-glutamine + 95 L-aspartate + 155 L-alanine + 98 L-asparagine + 88 L-arginine + 104 L-threonine + 8 L-cysteine + 11 L-tryptophan + 43 L-methionine + 154 L-leucine + 58 L-valine + 83 L-isoleucine + 113 L-lysine + 98 L-proline + 31 L-histidine + 50 L-phenylalanine + 45 L-tyrosine in the cytoplasm. r_KLMA_50295_subunit_degradation, no gene assigned.
- 747 ATP + 747 H2O + KLMA 50297 subunit -> 747 H+ + 747 ADP + 747 phosphate + 42 L-glycine + 49 L-serine + 33 L-glutamate + 16 L-glutamine + 33 L-aspartate + 45 L-alanine + 26 L-asparagine + 30 L-arginine + 29 L-threonine + 6 L-cysteine + L-tryptophan + 14 L-methionine + 50 L-leucine + 48 L-valine + 38 L-isoleucine + 31 L-lysine + 24 L-proline + 15 L-histidine + 25 L-phenylalanine + 21 L-tyrosine in the cytoplasm. r_KLMA_50297_subunit_degradation, no gene assigned.
- 769 ATP + 769 H2O + KLMA 50301 subunit -> 769 H+ + 769 ADP + 769 phosphate + 49 L-glycine + 47 L-serine + 36 L-glutamate + 18 L-glutamine + 36 L-aspartate + 41 L-alanine + 37 L-asparagine + 23 L-arginine + 36 L-threonine + 11 L-cysteine + 5 L-tryptophan + 12 L-methionine + 48 L-leucine + 42 L-valine + 36 L-isoleucine + 40 L-lysine + 23 L-proline + 16 L-histidine + 26 L-phenylalanine + 11 L-tyrosine in the cytoplasm. r_KLMA_50301_subunit_degradation, no gene assigned.
- 27 ATP + 27 H2O + KLMA 50327 sp -> 27 H+ + 27 ADP + 27 phosphate + 3 L-glycine + 3 L-serine + 3 L-glutamate + L-aspartate + 2 L-alanine + L-threonine + L-methionine + 2 L-isoleucine + L-lysine + L-proline + L-histidine + 2 L-phenylalanine in the cytoplasm. r_KLMA_50327_SP_degradation, no gene assigned.
- 1339 ATP + 1339 H2O + KLMA 50333 subunit -> 1339 H+ + 1339 ADP + 1339 phosphate + 75 L-glycine + 78 L-serine + 54 L-glutamate + 44 L-glutamine + 56 L-aspartate + 74 L-alanine + 45 L-asparagine + 43 L-arginine + 59 L-threonine + 16 L-cysteine + 6 L-tryptophan + 22 L-methionine + 115 L-leucine + 67 L-valine + 61 L-isoleucine + 57 L-lysine + 61 L-proline + 28 L-histidine + 34 L-phenylalanine + 36 L-tyrosine in the cytoplasm. r_KLMA_50333_subunit_degradation, no gene assigned.
- 27 ATP + 27 H2O + KLMA 50362 sp -> 27 H+ + 27 ADP + 27 phosphate + 3 L-glycine + 2 L-arginine + 2 L-methionine + L-leucine + 5 L-valine + 6 L-isoleucine + 2 L-tyrosine in the cytoplasm. r_KLMA_50362_SP_degradation, no gene assigned.
- 27 ATP + 27 H2O + KLMA 50368 sp -> 27 H+ + 27 ADP + 27 phosphate + 2 L-glycine + 2 L-alanine + 4 L-arginine + 2 L-threonine + L-methionine + 6 L-leucine + 2 L-valine + L-lysine + L-phenylalanine in the cytoplasm. r_KLMA_50368_SP_degradation, no gene assigned.
- 27 ATP + 27 H2O + KLMA 50381 sp -> 27 H+ + 27 ADP + 27 phosphate + 4 L-glycine + 4 L-serine + L-glutamate + L-glutamine + L-aspartate + L-alanine + 2 L-threonine + L-methionine + 2 L-valine + 3 L-isoleucine + L-tyrosine in the cytoplasm. r_KLMA_50381_SP_degradation, no gene assigned.
- 28 ATP + 28 H2O + KLMA 50390 sp -> 28 H+ + 28 ADP + 28 phosphate + L-glycine + 3 L-alanine + 2 L-asparagine + L-arginine + L-threonine + 2 L-methionine + 3 L-leucine + 3 L-valine + L-isoleucine + 5 L-phenylalanine in the cytoplasm. r_KLMA_50390_SP_degradation, no gene assigned.
- 27 ATP + 27 H2O + KLMA 50412 sp -> 27 H+ + 27 ADP + 27 phosphate + 3 L-serine + L-glutamate + L-alanine + L-methionine + 4 L-leucine + 3 L-valine + 3 L-lysine + L-proline + L-histidine + 3 L-phenylalanine in the cytoplasm. r_KLMA_50412_SP_degradation, no gene assigned.
- 27 ATP + 27 H2O + KLMA 50434 sp -> 27 H+ + 27 ADP + 27 phosphate + L-glycine + 3 L-serine + 2 L-glutamate + L-aspartate + 3 L-alanine + L-asparagine + L-tryptophan + L-methionine + L-leucine + 2 L-valine + 4 L-lysine + L-tyrosine in the cytoplasm. r_KLMA_50434_SP_degradation, no gene assigned.
- 27 ATP + 27 H2O + KLMA 50447 sp -> 27 H+ + 27 ADP + 27 phosphate + L-serine + L-aspartate + 2 L-alanine + L-arginine + 2 L-threonine + 3 L-methionine + L-leucine + 4 L-valine + L-isoleucine + L-lysine + 2 L-proline + 2 L-phenylalanine in the cytoplasm. r_KLMA_50447_SP_degradation, no gene assigned.
- 223 ATP + 223 H2O + KLMA 50469 subunit -> 223 H+ + 223 ADP + 223 phosphate + 10 L-glycine + 13 L-serine + 18 L-glutamate + 6 L-glutamine + 9 L-aspartate + 7 L-alanine + 5 L-asparagine + 7 L-arginine + 11 L-threonine + L-tryptophan + 6 L-methionine + 22 L-leucine + 13 L-valine + 6 L-isoleucine + 27 L-lysine + L-proline + 3 L-histidine + 3 L-phenylalanine + 5 L-tyrosine in the cytoplasm. r_KLMA_50469_subunit_degradation, no gene assigned.
- 27 ATP + 27 H2O + KLMA 50482 sp -> 27 H+ + 27 ADP + 27 phosphate + 2 L-serine + L-aspartate + L-alanine + 2 L-asparagine + L-arginine + L-methionine + 6 L-leucine + 3 L-valine + 2 L-isoleucine + 2 L-phenylalanine in the cytoplasm. r_KLMA_50482_SP_degradation, no gene assigned.
- 591 ATP + 591 H2O + KLMA 50493 subunit -> 591 H+ + 591 ADP + 591 phosphate + 34 L-glycine + 35 L-serine + 32 L-glutamate + 8 L-glutamine + 18 L-aspartate + 65 L-alanine + 14 L-asparagine + 23 L-arginine + 27 L-threonine + L-cysteine + 14 L-methionine + 38 L-leucine + 34 L-valine + 25 L-isoleucine + 34 L-lysine + 31 L-proline + 3 L-histidine + 13 L-phenylalanine + 7 L-tyrosine in the cytoplasm. r_KLMA_50493_subunit_degradation, no gene assigned.
- 27 ATP + 27 H2O + KLMA 50506 sp -> 27 H+ + 27 ADP + 27 phosphate + L-glycine + L-serine + L-glutamine + L-aspartate + 3 L-alanine + L-threonine + L-cysteine + L-tryptophan + L-methionine + L-leucine + 5 L-valine + L-lysine + L-histidine + L-phenylalanine + L-tyrosine in the cytoplasm. r_KLMA_50506_SP_degradation, no gene assigned.
- 605 ATP + 605 H2O + KLMA 50513 subunit -> 605 H+ + 605 ADP + 605 phosphate + 27 L-glycine + 30 L-serine + 26 L-glutamate + 14 L-glutamine + 23 L-aspartate + 31 L-alanine + 30 L-asparagine + 19 L-arginine + 23 L-threonine + 4 L-cysteine + 3 L-tryptophan + 11 L-methionine + 55 L-leucine + 35 L-valine + 32 L-isoleucine + 37 L-lysine + 26 L-proline + 11 L-histidine + 11 L-phenylalanine + 19 L-tyrosine in the cytoplasm. r_KLMA_50513_subunit_degradation, no gene assigned.
- 27 ATP + 27 H2O + KLMA 50573 sp -> 27 H+ + 27 ADP + 27 phosphate + 2 L-glycine + 2 L-serine + L-glutamine + L-aspartate + L-asparagine + 3 L-cysteine + L-methionine + L-leucine + L-valine + 4 L-isoleucine + L-proline + L-histidine + 2 L-tyrosine in the cytoplasm. r_KLMA_50573_SP_degradation, no gene assigned.
- 503 ATP + 503 H2O + KLMA 50581 subunit -> 503 H+ + 503 ADP + 503 phosphate + 18 L-glycine + 26 L-serine + 26 L-glutamate + 22 L-glutamine + 18 L-aspartate + 17 L-alanine + 19 L-asparagine + 17 L-arginine + 22 L-threonine + 9 L-cysteine + L-tryptophan + 8 L-methionine + 27 L-leucine + 29 L-valine + 38 L-isoleucine + 38 L-lysine + 15 L-proline + 10 L-histidine + 18 L-phenylalanine + 10 L-tyrosine in the cytoplasm. r_KLMA_50581_subunit_degradation, no gene assigned.
- 27 ATP + 27 H2O + KLMA 50597 sp -> 27 H+ + 27 ADP + 27 phosphate + L-glycine + 2 L-serine + L-glutamine + L-aspartate + 2 L-alanine + L-asparagine + L-threonine + 2 L-methionine + 4 L-leucine + 4 L-valine + L-isoleucine + L-phenylalanine in the cytoplasm. r_KLMA_50597_SP_degradation, no gene assigned.
- 27 ATP + 27 H2O + KLMA 50609 sp -> 27 H+ + 27 ADP + 27 phosphate + L-glycine + L-glutamate + L-aspartate + L-alanine + L-arginine + L-cysteine + L-methionine + 6 L-leucine + 2 L-valine + 2 L-lysine + L-proline + 2 L-phenylalanine + L-tyrosine in the cytoplasm. r_KLMA_50609_SP_degradation, no gene assigned.
- 27 ATP + 27 H2O + KLMA 50637 sp -> 27 H+ + 27 ADP + 27 phosphate + 2 L-glycine + 7 L-serine + L-glutamine + L-aspartate + 3 L-alanine + L-methionine + 2 L-leucine + L-valine + 2 L-lysine + L-histidine in the cytoplasm. r_KLMA_50637_SP_degradation, no gene assigned.
- 29 ATP + 29 H2O + KLMA 60009 sp -> 29 H+ + 29 ADP + 29 phosphate + 2 L-serine + L-glutamine + 2 L-alanine + L-arginine + L-cysteine + L-methionine + 6 L-leucine + 3 L-valine + 2 L-isoleucine + 2 L-lysine + 2 L-proline in the cytoplasm. r_KLMA_60009_SP_degradation, no gene assigned.
- 27 ATP + 27 H2O + KLMA 60036 sp -> 27 H+ + 27 ADP + 27 phosphate + L-glutamate + L-glutamine + L-asparagine + 4 L-arginine + 3 L-threonine + L-methionine + 2 L-leucine + 2 L-valine + L-isoleucine + 3 L-lysine + L-phenylalanine + L-tyrosine in the cytoplasm. r_KLMA_60036_SP_degradation, no gene assigned.
- 27 ATP + 27 H2O + KLMA 60040 sp -> 27 H+ + 27 ADP + 27 phosphate + 2 L-glycine + L-serine + L-glutamate + 2 L-asparagine + L-threonine + 2 L-cysteine + L-tryptophan + L-methionine + 3 L-leucine + 3 L-valine + L-isoleucine + L-lysine + L-proline + L-phenylalanine in the cytoplasm. r_KLMA_60040_SP_degradation, no gene assigned.
- 27 ATP + 27 H2O + KLMA 60041 sp -> 27 H+ + 27 ADP + 27 phosphate + L-glycine + 3 L-serine + 4 L-glutamate + 2 L-glutamine + 3 L-alanine + L-methionine + L-leucine + 2 L-valine + L-isoleucine + 3 L-proline in the cytoplasm. r_KLMA_60041_SP_degradation, no gene assigned.
- 27 ATP + 27 H2O + KLMA 60055 sp -> 27 H+ + 27 ADP + 27 phosphate + 2 L-serine + 5 L-glutamate + L-glutamine + 2 L-aspartate + L-alanine + L-asparagine + 2 L-cysteine + L-methionine + L-valine + L-isoleucine + 2 L-lysine + 2 L-histidine in the cytoplasm. r_KLMA_60055_SP_degradation, no gene assigned.
- 27 ATP + 27 H2O + KLMA 60070 sp -> 27 H+ + 27 ADP + 27 phosphate + 2 L-serine + 2 L-glutamate + 2 L-aspartate + 2 L-arginine + L-cysteine + 3 L-tryptophan + L-methionine + 2 L-leucine + L-proline + 2 L-histidine + 3 L-phenylalanine in the cytoplasm. r_KLMA_60070_SP_degradation, no gene assigned.
- 785 ATP + 785 H2O + KLMA 60073 subunit -> 785 H+ + 785 ADP + 785 phosphate + 44 L-glycine + 50 L-serine + 34 L-glutamate + 17 L-glutamine + 24 L-aspartate + 53 L-alanine + 21 L-asparagine + 21 L-arginine + 27 L-threonine + 9 L-cysteine + 15 L-tryptophan + 19 L-methionine + 64 L-leucine + 42 L-valine + 38 L-isoleucine + 32 L-lysine + 24 L-proline + 12 L-histidine + 38 L-phenylalanine + 21 L-tyrosine in the cytoplasm. r_KLMA_60073_subunit_degradation, no gene assigned.
- 443 ATP + 443 H2O + KLMA 60086 subunit -> 443 H+ + 443 ADP + 443 phosphate + 16 L-glycine + 33 L-serine + 21 L-glutamate + 14 L-glutamine + 19 L-aspartate + 16 L-alanine + 16 L-asparagine + 16 L-arginine + 11 L-threonine + L-tryptophan + 5 L-methionine + 38 L-leucine + 18 L-valine + 16 L-isoleucine + 27 L-lysine + 18 L-proline + 14 L-histidine + 25 L-phenylalanine + 18 L-tyrosine in the cytoplasm. r_KLMA_60086_subunit_degradation, no gene assigned.
- 564 ATP + 564 H2O + KLMA 60090 subunit -> 564 H+ + 564 ADP + 564 phosphate + 20 L-glycine + 41 L-serine + 37 L-glutamate + 19 L-glutamine + 45 L-aspartate + 21 L-alanine + 14 L-asparagine + 29 L-arginine + 25 L-threonine + 4 L-cysteine + 3 L-tryptophan + 7 L-methionine + 35 L-leucine + 20 L-valine + 13 L-isoleucine + 44 L-lysine + 21 L-proline + 9 L-histidine + 18 L-phenylalanine + 10 L-tyrosine in the cytoplasm. r_KLMA_60090_subunit_degradation, no gene assigned.
- 245 ATP + 245 H2O + KLMA 60091 subunit -> 245 H+ + 245 ADP + 245 phosphate + 11 L-glycine + 11 L-serine + 10 L-glutamate + 8 L-glutamine + 12 L-aspartate + 11 L-alanine + 9 L-asparagine + 7 L-arginine + 5 L-threonine + 5 L-cysteine + 4 L-tryptophan + 8 L-methionine + 14 L-leucine + 23 L-valine + 7 L-isoleucine + 15 L-lysine + 10 L-proline + 6 L-histidine + 8 L-phenylalanine + 6 L-tyrosine in the cytoplasm. r_KLMA_60091_subunit_degradation, no gene assigned.
- 27 ATP + 27 H2O + KLMA 60113 sp -> 27 H+ + 27 ADP + 27 phosphate + 2 L-glycine + L-serine + L-alanine + 2 L-asparagine + L-threonine + L-methionine + 4 L-valine + 3 L-lysine + L-proline + L-histidine + 3 L-phenylalanine + L-tyrosine in the cytoplasm. r_KLMA_60113_SP_degradation, no gene assigned.
- 547 ATP + 547 H2O + KLMA 60114 subunit -> 547 H+ + 547 ADP + 547 phosphate + 24 L-glycine + 30 L-serine + 27 L-glutamate + 12 L-glutamine + 25 L-aspartate + 35 L-alanine + 22 L-asparagine + 23 L-arginine + 16 L-threonine + 4 L-cysteine + L-tryptophan + 9 L-methionine + 51 L-leucine + 29 L-valine + 22 L-isoleucine + 28 L-lysine + 27 L-proline + 11 L-histidine + 14 L-phenylalanine + 12 L-tyrosine in the cytoplasm. r_KLMA_60114_subunit_degradation, no gene assigned.
- 439 ATP + 439 H2O + KLMA 60167 subunit -> 439 H+ + 439 ADP + 439 phosphate + 31 L-glycine + 22 L-serine + 21 L-glutamate + 11 L-glutamine + 16 L-aspartate + 28 L-alanine + 16 L-asparagine + 13 L-arginine + 25 L-threonine + L-cysteine + 5 L-methionine + 33 L-leucine + 32 L-valine + 20 L-isoleucine + 24 L-lysine + 17 L-proline + 7 L-histidine + 13 L-phenylalanine + 4 L-tyrosine in the cytoplasm. r_KLMA_60167_subunit_degradation, no gene assigned.
- 27 ATP + 27 H2O + KLMA 60180 sp -> 27 H+ + 27 ADP + 27 phosphate + 2 L-glycine + 2 L-serine + L-aspartate + 2 L-alanine + L-asparagine + 2 L-arginine + 3 L-threonine + L-methionine + 2 L-leucine + 3 L-valine + 2 L-lysine in the cytoplasm. r_KLMA_60180_SP_degradation, no gene assigned.
- 27 ATP + 27 H2O + KLMA 60187 sp -> 27 H+ + 27 ADP + 27 phosphate + 5 L-serine + L-glutamine + 5 L-alanine + L-tryptophan + L-methionine + 3 L-leucine + 4 L-valine + L-phenylalanine in the cytoplasm. r_KLMA_60187_SP_degradation, no gene assigned.
- 27 ATP + 27 H2O + KLMA 60198 sp -> 27 H+ + 27 ADP + 27 phosphate + 3 L-glutamate + 2 L-glutamine + L-aspartate + 3 L-alanine + L-asparagine + L-methionine + 2 L-leucine + 2 L-valine + 3 L-lysine + L-proline + 2 L-phenylalanine in the cytoplasm. r_KLMA_60198_SP_degradation, no gene assigned.
- 791 ATP + 791 H2O + KLMA 60226 subunit -> 791 H+ + 791 ADP + 791 phosphate + 38 L-glycine + 50 L-serine + 44 L-glutamate + 25 L-glutamine + 36 L-aspartate + 54 L-alanine + 28 L-asparagine + 33 L-arginine + 31 L-threonine + 8 L-cysteine + 7 L-tryptophan + 10 L-methionine + 44 L-leucine + 54 L-valine + 34 L-isoleucine + 34 L-lysine + 28 L-proline + 11 L-histidine + 23 L-phenylalanine + 18 L-tyrosine in the cytoplasm. r_KLMA_60226_subunit_degradation, no gene assigned.
- 721 ATP + 721 H2O + KLMA 60243 subunit -> 721 H+ + 721 ADP + 721 phosphate + 29 L-glycine + 19 L-serine + 40 L-glutamate + 20 L-glutamine + 31 L-aspartate + 43 L-alanine + 29 L-asparagine + 24 L-arginine + 42 L-threonine + 5 L-cysteine + 9 L-tryptophan + 15 L-methionine + 54 L-leucine + 36 L-valine + 39 L-isoleucine + 38 L-lysine + 30 L-proline + 15 L-histidine + 22 L-phenylalanine + 16 L-tyrosine in the cytoplasm. r_KLMA_60243_subunit_degradation, no gene assigned.
- 1283 ATP + 1283 H2O + KLMA 60252 subunit -> 1283 H+ + 1283 ADP + 1283 phosphate + 46 L-glycine + 71 L-serine + 87 L-glutamate + 38 L-glutamine + 46 L-aspartate + 62 L-alanine + 47 L-asparagine + 69 L-arginine + 66 L-threonine + 7 L-cysteine + 4 L-tryptophan + 10 L-methionine + 76 L-leucine + 52 L-valine + 51 L-isoleucine + 91 L-lysine + 54 L-proline + 24 L-histidine + 38 L-phenylalanine + 49 L-tyrosine in the cytoplasm. r_KLMA_60252_subunit_degradation, no gene assigned.
- 27 ATP + 27 H2O + KLMA 60256 sp -> 27 H+ + 27 ADP + 27 phosphate + L-glycine + 6 L-serine + 2 L-glutamate + 2 L-aspartate + L-alanine + L-threonine + L-methionine + L-leucine + L-valine + 2 L-isoleucine + 2 L-proline + L-tyrosine in the cytoplasm. r_KLMA_60256_SP_degradation, no gene assigned.
- 27 ATP + 27 H2O + KLMA 60263 sp -> 27 H+ + 27 ADP + 27 phosphate + L-glycine + L-serine + 3 L-glutamate + L-glutamine + L-asparagine + L-methionine + 2 L-leucine + 2 L-valine + L-isoleucine + 3 L-lysine + L-proline + L-histidine + L-phenylalanine + 2 L-tyrosine in the cytoplasm. r_KLMA_60263_SP_degradation, no gene assigned.
- 494 ATP + 494 H2O + KLMA 60271 subunit -> 494 H+ + 494 ADP + 494 phosphate + 27 L-glycine + 36 L-serine + 22 L-glutamate + 12 L-glutamine + 21 L-aspartate + 23 L-alanine + 24 L-asparagine + 14 L-arginine + 23 L-threonine + 3 L-cysteine + 6 L-tryptophan + 7 L-methionine + 32 L-leucine + 32 L-valine + 24 L-isoleucine + 34 L-lysine + 17 L-proline + 3 L-histidine + 10 L-phenylalanine + 11 L-tyrosine in the cytoplasm. r_KLMA_60271_subunit_degradation, no gene assigned.
- 1384 ATP + 1384 H2O + KLMA 60284 subunit -> 1384 H+ + 1384 ADP + 1384 phosphate + 52 L-glycine + 66 L-serine + 93 L-glutamate + 58 L-glutamine + 80 L-aspartate + 47 L-alanine + 50 L-asparagine + 59 L-arginine + 53 L-threonine + 6 L-cysteine + 16 L-tryptophan + 17 L-methionine + 109 L-leucine + 54 L-valine + 65 L-isoleucine + 108 L-lysine + 31 L-proline + 18 L-histidine + 40 L-phenylalanine + 44 L-tyrosine in the cytoplasm. r_KLMA_60284_subunit_degradation, no gene assigned.
- 27 ATP + 27 H2O + KLMA 60323 sp -> 27 H+ + 27 ADP + 27 phosphate + 2 L-serine + L-glutamate + 2 L-aspartate + 3 L-alanine + 3 L-threonine + L-methionine + L-leucine + 3 L-valine + L-isoleucine + L-proline + L-histidine + 2 L-tyrosine in the cytoplasm. r_KLMA_60323_SP_degradation, no gene assigned.
- 834 ATP + 834 H2O + KLMA 60335 subunit -> 834 H+ + 834 ADP + 834 phosphate + 42 L-glycine + 39 L-serine + 40 L-glutamate + 21 L-glutamine + 43 L-aspartate + 45 L-alanine + 29 L-asparagine + 34 L-arginine + 33 L-threonine + 9 L-cysteine + 4 L-tryptophan + 16 L-methionine + 63 L-leucine + 50 L-valine + 36 L-isoleucine + 42 L-lysine + 39 L-proline + 14 L-histidine + 26 L-phenylalanine + 18 L-tyrosine in the cytoplasm. r_KLMA_60335_subunit_degradation, no gene assigned.
- 534 ATP + 534 H2O + KLMA 60357 subunit -> 534 H+ + 534 ADP + 534 phosphate + 24 L-glycine + 40 L-serine + 17 L-glutamate + 12 L-glutamine + 21 L-aspartate + 16 L-alanine + 20 L-asparagine + 20 L-arginine + 31 L-threonine + 5 L-cysteine + 4 L-tryptophan + 7 L-methionine + 44 L-leucine + 27 L-valine + 29 L-isoleucine + 26 L-lysine + 26 L-proline + 15 L-histidine + 20 L-phenylalanine + 8 L-tyrosine in the cytoplasm. r_KLMA_60357_subunit_degradation, no gene assigned.
- 27 ATP + 27 H2O + KLMA 60361 sp -> 27 H+ + 27 ADP + 27 phosphate + 3 L-serine + L-glutamate + 2 L-glutamine + 3 L-aspartate + 2 L-arginine + L-threonine + L-methionine + 4 L-leucine + 2 L-valine + 2 L-phenylalanine in the cytoplasm. r_KLMA_60361_SP_degradation, no gene assigned.
- 27 ATP + 27 H2O + KLMA 60370 sp -> 27 H+ + 27 ADP + 27 phosphate + 3 L-serine + L-glutamate + 3 L-glutamine + 3 L-alanine + L-asparagine + L-arginine + L-threonine + L-methionine + L-leucine + 2 L-isoleucine + 2 L-lysine + L-proline + L-tyrosine in the cytoplasm. r_KLMA_60370_SP_degradation, no gene assigned.
- 1289 ATP + 1289 H2O + KLMA 60393 subunit -> 1289 H+ + 1289 ADP + 1289 phosphate + 43 L-glycine + 78 L-serine + 68 L-glutamate + 40 L-glutamine + 58 L-aspartate + 43 L-alanine + 50 L-asparagine + 41 L-arginine + 63 L-threonine + 12 L-cysteine + 19 L-tryptophan + 14 L-methionine + 117 L-leucine + 46 L-valine + 65 L-isoleucine + 74 L-lysine + 46 L-proline + 36 L-histidine + 42 L-phenylalanine + 38 L-tyrosine in the cytoplasm. r_KLMA_60393_subunit_degradation, no gene assigned.
- 664 ATP + 664 H2O + KLMA 60401 subunit -> 664 H+ + 664 ADP + 664 phosphate + 31 L-glycine + 32 L-serine + 25 L-glutamate + 30 L-glutamine + 31 L-aspartate + 39 L-alanine + 34 L-asparagine + 26 L-arginine + 25 L-threonine + 5 L-cysteine + 8 L-tryptophan + 11 L-methionine + 32 L-leucine + 31 L-valine + 23 L-isoleucine + 30 L-lysine + 36 L-proline + 18 L-histidine + 27 L-phenylalanine + 18 L-tyrosine in the cytoplasm. r_KLMA_60401_subunit_degradation, no gene assigned.
- 27 ATP + 27 H2O + KLMA 60414 sp -> 27 H+ + 27 ADP + 27 phosphate + 5 L-serine + L-glutamate + 2 L-aspartate + L-alanine + L-asparagine + L-threonine + L-methionine + 2 L-leucine + 3 L-valine + 2 L-isoleucine + 2 L-lysine in the cytoplasm. r_KLMA_60414_SP_degradation, no gene assigned.
- 27 ATP + 27 H2O + KLMA 60417 sp -> 27 H+ + 27 ADP + 27 phosphate + 4 L-serine + 2 L-glutamate + L-glutamine + 4 L-alanine + L-asparagine + 2 L-threonine + L-methionine + 4 L-valine + L-isoleucine + L-lysine in the cytoplasm. r_KLMA_60417_SP_degradation, no gene assigned.
- 27 ATP + 27 H2O + KLMA 60426 sp -> 27 H+ + 27 ADP + 27 phosphate + 2 L-serine + 4 L-glutamine + L-alanine + L-arginine + L-threonine + L-methionine + 3 L-leucine + L-valine + 2 L-isoleucine + 2 L-lysine + L-proline + L-histidine + L-phenylalanine in the cytoplasm. r_KLMA_60426_SP_degradation, no gene assigned.
- 27 ATP + 27 H2O + KLMA 60455 sp -> 27 H+ + 27 ADP + 27 phosphate + 5 L-serine + L-glutamine + 3 L-aspartate + 2 L-asparagine + 2 L-arginine + L-threonine + L-methionine + 2 L-valine + L-isoleucine + 2 L-lysine + L-histidine in the cytoplasm. r_KLMA_60455_SP_degradation, no gene assigned.
- 27 ATP + 27 H2O + KLMA 60457 sp -> 27 H+ + 27 ADP + 27 phosphate + L-glycine + L-serine + 3 L-alanine + L-asparagine + 2 L-methionine + 6 L-leucine + L-valine + 2 L-lysine + 2 L-phenylalanine + 2 L-tyrosine in the cytoplasm. r_KLMA_60457_SP_degradation, no gene assigned.
- 439 ATP + 439 H2O + KLMA 60462 subunit -> 439 H+ + 439 ADP + 439 phosphate + 24 L-glycine + 17 L-serine + 28 L-glutamate + 10 L-glutamine + 19 L-aspartate + 22 L-alanine + 26 L-asparagine + 13 L-arginine + 10 L-threonine + 6 L-cysteine + 3 L-tryptophan + 9 L-methionine + 30 L-leucine + 13 L-valine + 18 L-isoleucine + 29 L-lysine + 16 L-proline + 11 L-histidine + 20 L-phenylalanine + 15 L-tyrosine in the cytoplasm. r_KLMA_60462_subunit_degradation, no gene assigned.
- 712 ATP + 712 H2O + KLMA 60482 subunit -> 712 H+ + 712 ADP + 712 phosphate + 42 L-glycine + 42 L-serine + 44 L-glutamate + 22 L-glutamine + 28 L-aspartate + 35 L-alanine + 23 L-asparagine + 21 L-arginine + 23 L-threonine + 5 L-cysteine + 3 L-tryptophan + 9 L-methionine + 63 L-leucine + 45 L-valine + 25 L-isoleucine + 39 L-lysine + 22 L-proline + 14 L-histidine + 22 L-phenylalanine + 22 L-tyrosine in the cytoplasm. r_KLMA_60482_subunit_degradation, no gene assigned.
- 574 ATP + 574 H2O + KLMA 60493 subunit -> 574 H+ + 574 ADP + 574 phosphate + 27 L-glycine + 26 L-serine + 28 L-glutamate + 12 L-glutamine + 34 L-aspartate + 40 L-alanine + 27 L-asparagine + 20 L-arginine + 23 L-threonine + 8 L-cysteine + L-tryptophan + 7 L-methionine + 30 L-leucine + 35 L-valine + 38 L-isoleucine + 31 L-lysine + 14 L-proline + 12 L-histidine + 17 L-phenylalanine + 13 L-tyrosine in the cytoplasm. r_KLMA_60493_subunit_degradation, no gene assigned.
- 27 ATP + 27 H2O + KLMA 60515 sp -> 27 H+ + 27 ADP + 27 phosphate + L-serine + 2 L-arginine + L-threonine + 3 L-methionine + 2 L-leucine + L-valine + 3 L-isoleucine + L-lysine + 2 L-proline + 2 L-histidine + L-phenylalanine + 2 L-tyrosine in the cytoplasm. r_KLMA_60515_SP_degradation, no gene assigned.
- 27 ATP + 27 H2O + KLMA 60520 sp -> 27 H+ + 27 ADP + 27 phosphate + 3 L-alanine + L-asparagine + 2 L-arginine + L-cysteine + 2 L-tryptophan + L-methionine + 4 L-leucine + 2 L-valine + L-isoleucine + L-proline + L-phenylalanine + 2 L-tyrosine in the cytoplasm. r_KLMA_60520_SP_degradation, no gene assigned.
- 678 ATP + 678 H2O + KLMA 60527 subunit -> 678 H+ + 678 ADP + 678 phosphate + 26 L-glycine + 33 L-serine + 38 L-glutamate + 29 L-glutamine + 28 L-aspartate + 19 L-alanine + 30 L-asparagine + 22 L-arginine + 32 L-threonine + 11 L-cysteine + 5 L-tryptophan + 13 L-methionine + 58 L-leucine + 20 L-valine + 43 L-isoleucine + 40 L-lysine + 23 L-proline + 13 L-histidine + 23 L-phenylalanine + 17 L-tyrosine in the cytoplasm. r_KLMA_60527_subunit_degradation, no gene assigned.
- 607 ATP + 607 H2O + KLMA 60529 subunit -> 607 H+ + 607 ADP + 607 phosphate + 31 L-glycine + 34 L-serine + 31 L-glutamate + 12 L-glutamine + 23 L-aspartate + 69 L-alanine + 18 L-asparagine + 14 L-arginine + 27 L-threonine + 3 L-cysteine + 2 L-tryptophan + 10 L-methionine + 35 L-leucine + 30 L-valine + 32 L-isoleucine + 38 L-lysine + 33 L-proline + 4 L-histidine + 14 L-phenylalanine + 8 L-tyrosine in the cytoplasm. r_KLMA_60529_subunit_degradation, no gene assigned.
- 1326 ATP + 1326 H2O + KLMA 60541 subunit -> 1326 H+ + 1326 ADP + 1326 phosphate + 71 L-glycine + 72 L-serine + 75 L-glutamate + 48 L-glutamine + 50 L-aspartate + 73 L-alanine + 38 L-asparagine + 54 L-arginine + 61 L-threonine + 7 L-cysteine + 17 L-tryptophan + 15 L-methionine + 94 L-leucine + 60 L-valine + 52 L-isoleucine + 60 L-lysine + 51 L-proline + 36 L-histidine + 51 L-phenylalanine + 36 L-tyrosine in the cytoplasm. r_KLMA_60541_subunit_degradation, no gene assigned.
- 26 ATP + 26 H2O + KLMA 60553 sp -> 26 H+ + 26 ADP + 26 phosphate + L-glycine + 2 L-aspartate + L-alanine + 2 L-asparagine + L-threonine + L-methionine + 2 L-leucine + 2 L-valine + L-isoleucine + 4 L-lysine + 2 L-proline + L-phenylalanine in the cytoplasm. r_KLMA_60553_SP_degradation, no gene assigned.
- 27 ATP + 27 H2O + KLMA 60556 sp -> 27 H+ + 27 ADP + 27 phosphate + 2 L-glutamine + 2 L-aspartate + 3 L-alanine + 2 L-threonine + 3 L-methionine + 2 L-leucine + 2 L-isoleucine + 4 L-phenylalanine + L-tyrosine in the cytoplasm. r_KLMA_60556_SP_degradation, no gene assigned.
- 648 ATP + 648 H2O + KLMA 60557 subunit -> 648 H+ + 648 ADP + 648 phosphate + 32 L-glycine + 45 L-serine + 18 L-glutamate + 11 L-glutamine + 14 L-aspartate + 34 L-alanine + 17 L-asparagine + 9 L-arginine + 32 L-threonine + 11 L-cysteine + 10 L-tryptophan + 8 L-methionine + 46 L-leucine + 39 L-valine + 51 L-isoleucine + 27 L-lysine + 16 L-proline + 13 L-histidine + 39 L-phenylalanine + 28 L-tyrosine in the cytoplasm. r_KLMA_60557_subunit_degradation, no gene assigned.
- 27 ATP + 27 H2O + KLMA 60558 sp -> 27 H+ + 27 ADP + 27 phosphate + L-glycine + 5 L-serine + 5 L-glutamate + L-glutamine + 2 L-alanine + 2 L-asparagine + L-methionine + L-leucine + L-valine + L-lysine + L-phenylalanine in the cytoplasm. r_KLMA_60558_SP_degradation, no gene assigned.
- 27 ATP + 27 H2O + KLMA 70001 sp -> 27 H+ + 27 ADP + 27 phosphate + L-glycine + 5 L-serine + 5 L-glutamate + L-glutamine + 2 L-alanine + 2 L-asparagine + L-methionine + L-leucine + L-valine + L-lysine + L-phenylalanine in the cytoplasm. r_KLMA_70001_SP_degradation, no gene assigned.
- 27 ATP + 27 H2O + KLMA 70003 sp -> 27 H+ + 27 ADP + 27 phosphate + 4 L-serine + 3 L-glutamate + L-glutamine + 3 L-aspartate + L-threonine + L-methionine + 3 L-valine + L-isoleucine + 3 L-lysine + L-tyrosine in the cytoplasm. r_KLMA_70003_SP_degradation, no gene assigned.
- 40 ATP + 40 H2O + KLMA 70045 sp -> 40 H+ + 40 ADP + 40 phosphate + 2 L-glycine + 4 L-serine + L-glutamate + L-glutamine + L-aspartate + L-alanine + L-arginine + 2 L-tryptophan + 3 L-methionine + 5 L-leucine + 3 L-valine + 2 L-isoleucine + 2 L-lysine + L-proline + L-histidine + L-phenylalanine in the cytoplasm. r_KLMA_70045_SP_degradation, no gene assigned.
- 27 ATP + 27 H2O + KLMA 70050 sp -> 27 H+ + 27 ADP + 27 phosphate + 2 L-glycine + L-glutamate + L-alanine + 2 L-arginine + L-cysteine + L-methionine + 5 L-leucine + 4 L-valine + L-lysine + L-histidine + 2 L-phenylalanine in the cytoplasm. r_KLMA_70050_SP_degradation, no gene assigned.
- 1146 ATP + 1146 H2O + KLMA 70077 subunit -> 1146 H+ + 1146 ADP + 1146 phosphate + 47 L-glycine + 70 L-serine + 56 L-glutamate + 27 L-glutamine + 48 L-aspartate + 43 L-alanine + 51 L-asparagine + 33 L-arginine + 48 L-threonine + 12 L-cysteine + 17 L-tryptophan + 24 L-methionine + 78 L-leucine + 61 L-valine + 56 L-isoleucine + 74 L-lysine + 53 L-proline + 19 L-histidine + 34 L-phenylalanine + 32 L-tyrosine in the cytoplasm. r_KLMA_70077_subunit_degradation, no gene assigned.
- 27 ATP + 27 H2O + KLMA 70086 sp -> 27 H+ + 27 ADP + 27 phosphate + 5 L-glycine + 3 L-serine + L-alanine + L-methionine + L-leucine + 5 L-valine + 2 L-isoleucine + 2 L-lysine + L-tyrosine in the cytoplasm. r_KLMA_70086_SP_degradation, no gene assigned.
- 31 ATP + 31 H2O + KLMA 70104 sp -> 31 H+ + 31 ADP + 31 phosphate + L-serine + L-glutamine + 5 L-alanine + L-arginine + 2 L-threonine + L-methionine + 7 L-leucine + L-isoleucine + L-lysine + L-proline + 3 L-phenylalanine in the cytoplasm. r_KLMA_70104_SP_degradation, no gene assigned.
- 27 ATP + 27 H2O + KLMA 70152 sp -> 27 H+ + 27 ADP + 27 phosphate + 3 L-glycine + 4 L-serine + L-glutamine + 2 L-alanine + 2 L-threonine + L-cysteine + L-methionine + 2 L-leucine + 2 L-valine + 2 L-isoleucine + L-histidine in the cytoplasm. r_KLMA_70152_SP_degradation, no gene assigned.